GCA_001025215.1 (dienerlab/2026_strain_course): Exchange and demand reactions
Organism: an organism or community that the file does not name
183 reactions.

Boundary reactions, extracellular space, both ways: H2O; Taurocholate; Glycine; Glycocholate; Phosphate; L-Glutamate; D-Glucose; Heme; Mn2+; Zn2+; L-Lysine; L-Aspartate; L-Arginine; L-Glutamine; Ornithine; Glycerol-3-phosphate; D-Ribose; L-Leucine; Galactose; Putrescine; L-Histidine; Co2+; Xylose; L-Valine; L-Threonine; Maltose; L-Arabinose; Ni2+; Spermidine; Thiamin; L-Isoleucine; fe3; H+; Uracil; Cytidine; Uridine; XAN; Guanosine; Citrate; L-Alanine; Na+; L-Methionine; L-Proline; L-Tyrosine; L-Serine; NH3; Pyruvate; Acetate; 2-Oxoglutarate; D-Alanine; L-Asparagine; Ca2+; Cu2+; Fe2+; D-Fructose; Fumarate; GLUM; GLCN; Glycerol; K+; LACT; L-Lactate; D-Mannose; Molybdate; L-Rhamnose; Sucrose; L-Tryptophan; L-Fucose; D-Lactate; ddca; Myristic acid; Palmitate; ocdca; octadecenoate; Mg; Succinate; D-Arabinose; CoA; TRHL; Nicotinamide; CELB; Menaquinone 7; D-Mannitol; Stachyose; CO2; O2; Urea; Acetaldehyde; Ethanol; Formaldehyde; H2S; H2; indol; Nitrous oxide; Methanol; GSH; Sulfate; Cl-; L-Malate; Adenosine; Chorismate; Riboflavin; Neu5Ac; Inosine; Cytosine; Melitose; Folate; Siroheme; PAN; Phenylalanine; Melibiose; 1,2-Diacyl-sn-glycerol dioctadecanoyl.
Boundary reactions, extracellular space, leaves the system: Taurine; Cholate; Glycochenodeoxycholate; Chenodiol; Taurochenodeoxycholate; L-Cysteine; L-Phenylalanine; Cd2+; GABA; Amylotriose; Puromycin; Salicin; D-Serine; Xanthosine; Ribitol; Decanoate; tetradecenoate; hexadecenoate; Hexanoate; octanoate; Hg2+; L-Idonate; Maltotetraose; Pb; Maltoheptaose; Maltodextrin; NADP; mql7; methymenaquinol 7; methylmenaquinone 7; Clavulanate; 2-Fucosyllactose-e0; beta-Lactose; Lacto-N-biose; Maltotridecaose-e0; Maltooctaose-e0; Maltohexaose-e0; Maltoundecaose-e0; starch (n=27, 3xalpha1-6, 23xalpha1-4)-e0; starch (n=19, 3xalpha1-6, 15xalpha1-4)-e0; Cellulose-e0; Xylan-b-1-4-e0; Glycogen; 5-Methylthio-D-ribose; Propionate; (R)-1,2-Propanediol; 1,2-Propanediol; HCN; DMSO; Methyl sulfide; D-Glyceraldehyde; H2O2; NO; Propanal; (CH3)3NO; MTTL; Methane; CO; N2; hn; n-Butanol; Acetone; 1,3-Propanediol; Skatole; L-Inositol; Sorbitol; Xylitol; NAD; Xylan-b-1-4-e0.
Boundary reactions, cytosol, leaves the system: p-Cresol; Biomass.